Exchange and demand reactions in Lactobacillus johnsonii
Subsystem of Lactobacillus johnsonii strain UMNLJ95 (Tjmoutinho/Lactobacillus), a genome-scale metabolic model of Lactobacillus johnsonii. It holds 91 reactions.

Boundary reactions, extracellular, both ways: H+; L-methionine R-oxide; Pb; Glycine; L-alanylglycine; ala-L-Thr-L; ala-L-glu-L; Salicin; Cd2+; GLUM; D-Fructose; Glycerol-3-phosphate; H2O; Cu2+; D-Mannitol; Cys-Gly; L-Arginine; Ornithine; Maltose; Glycerol; Gly-Met; Phosphate; L-Methionine; Zn2+; ala-L-asp-L; Sucrose; Dulcose; Gly-Phe; D-Serine; L-Glutamate; GABA; L-Serine; D-Methionine; N-Acetyl-D-glucosamine; Butyro-betaine; Gly-Cys; Ursin; XAN; Gly-Gln; Riboflavin; Sorbitol; D-Alanine; Mg; D-Mannose; BET; Gly-Tyr; fe3; Na+; Mn2+; Co2+; ARSENOBETAINE; L-Methionine S-oxide; Hg2+; Ala-Leu; gly-asp-L; D-Glucose; TRHL; D-Ribose; HYXN; crotonobetaine; gly-pro-L; Gly-Leu; O2; gly-glu-L; Ala-Gln; Uracil; met-L-ala-L; gly-asn-L; K+; Ala-His; Thiamin; CELB; CO2; Cl-; Putrescine; Dephospho-CoA; Spermidine; L-Valine; L-Tryptophan; Folate; L-Isoleucine; Sulfate; L-Lysine; meso-2,6-Diaminopimelate; Heme; Ca2+; CoA; Menaquinone 7; ocdca; NADP.
Boundary reactions, cytosol, both ways: Biomass.